One subsystem of blankName (saracardoso/Metabolic_Models), a genome-scale metabolic model of Homo sapiens: 4 reactions and 2 genes.

reaction | equation | compartment | EC | gene rule | PMID
Protoporphyrinogen Oxidase, Mitochondrial | 3 O2 + 2 protoporphyrinogen IX => 6 H2O + 2 protoporphyrin | mitochondria | 1.3.3.4 | PPOX | 8771201 Closed in the default model.
Ferrochelatase, Mitochondrial | Fe2+ + protoporphyrin => 2 H+ + heme | mitochondria | 4.99.1.1 | FECH | 7983009
Protoporphyrinogen Oxidase (Aerobic) | 1.5 O2 + protoporphyrinogen IX => 3 H2O + protoporphyrin | cytosol | - | - | 21749716
Ferrochelatase, Cytosol | Fe2+ + protoporphyrin => 2 H+ + heme | cytosol | - | - | 21749716 Closed in the default model.

Subsystem: Heme synthesis